One subsystem of AGORA2 Enterococcus faecalis B1623, a genome-scale metabolic model of Enterococcus faecalis B1623, version 2.01: 4 reactions and 1 gene.

1. L-Glutamate 5-Semialdehyde Dehydratase (Spontaneous)
   L-Glutamate 5-semialdehyde => 1-Pyrroline-5-carboxylate + Water + proton  (cytosol)

2. ornithine carbamoyltransferase, EC 2.1.3.3
   Carbamoyl phosphate + Ornithine <=> L-citrulline + proton + hydrogenphosphate  (cytosol)
   Genes: 1157347.3.570_21.peg

3. Ornithine Decarboxylase, EC 4.1.1.17
   proton + Ornithine => Carbon dioxide + Putrescine  (cytosol)

4. Spermidine Synthase, EC 2.5.1.16
   S-Adenosylmethioninamine + Putrescine => 5-Methylthioadenosine + proton + Spermidine  (cytosol)

Subsystem: Urea cycle